Metabolic pathways - Bacillus paranthracis (part 6 of 7)
KEGG pathway bpan01100
Organism: Bacillus paranthracis (Prokaryotes > Bacteria > Bacilli > Bacillus)
The steps and any description are KEGG's general ones. This genome's genes are matched to them by orthology.
Only part of this genome's gene assignments is listed here.

## Further reactions
  Adenosine <=> Adenine. Adenosine + Orthophosphate <=> Adenine + alpha-D-Ribose 1-phosphate (R01561, EC 2.4.2.1). Catalysed by purine-nucleoside phosphorylase: NLJ82_19880; purine-nucleoside phosphorylase: deoD; purine-nucleoside/S-methyl-5'-thioadenosine phosphorylase / adenosine deaminase: pgeF.
  AMP <=> Adenine. AMP + Diphosphate <=> Adenine + 5-Phospho-alpha-D-ribose 1-diphosphate (R00190, EC 2.4.2.7). Catalysed by adenine phosphoribosyltransferase: NLJ82_21430.
  dATP <=> dADP. dATP + Pyruvate <=> dADP + Phosphoenolpyruvate (R01138, EC 2.7.1.40). Catalysed by pyruvate kinase: NLJ82_15705, pyk.
  dADP <=> dAMP. ATP + dAMP <=> ADP + dADP (R01547, EC 2.7.4.3). Catalysed by adenylate kinase: NLJ82_00775.
  dAMP <=> Deoxyadenosine. dAMP + H2O <=> Deoxyadenosine + Orthophosphate (R02088, EC 3.1.3.5). Catalysed by 5'-nucleotidase: NLJ82_19950; 5'-nucleotidase / UDP-sugar diphosphatase: NLJ82_14790.
  Deoxyadenosine <=> Adenine. Deoxyadenosine + Orthophosphate <=> Adenine + 2-Deoxy-D-ribose 1-phosphate (R02557, EC 2.4.2.1). Catalysed by purine-nucleoside phosphorylase: NLJ82_19880; purine-nucleoside phosphorylase: deoD.
  dAMP <=> Deoxyadenosine. ATP + Deoxyadenosine <=> ADP + dAMP (R02089, EC 2.7.1.76). Catalysed by deoxyadenosine/deoxycytidine kinase: NLJ82_00100.
  ATP <=> dATP. ATP + Formate <=> dATP + CO2 + H2O (R11634, EC 1.1.98.6). Catalysed by ribonucleoside-triphosphate reductase (formate): NLJ82_17025.
  Methanesulfonic acid <=> Sulfite. Methanesulfonic acid + Reduced FMN + Oxygen <=> FMN + Sulfite + H2O + Formaldehyde (R10206, EC 1.14.14.34, 1.14.14.5). Catalysed by alkanesulfonate monooxygenase: ssuD (NLJ82_13730).
  L-Methionine <=> Methanethiol. L-Methionine + H2O <=> Methanethiol + Ammonia + 2-Oxobutanoate (R00654, EC 4.4.1.11). Catalysed by methionine-gamma-lyase: megL (NLJ82_22820).
  L-Methionine <=> L-Methionine S-oxide. L-Methionine + Thioredoxin disulfide + H2O <=> L-Methionine S-oxide + Thioredoxin (R02025, EC 1.8.4.14). Catalysed by L-methionine (R)-S-oxide reductase: NLJ82_22815.
  1-(5'-Phosphoribosyl)-5-amino-4-imidazolecarboxamide <=> 5-Amino-4-imidazolecarboxyamide. 1-(5'-Phosphoribosyl)-5-amino-4-imidazolecarboxamide + Diphosphate <=> 5-Amino-4-imidazolecarboxyamide + 5-Phospho-alpha-D-ribose 1-diphosphate (R04378, EC 2.4.2.7). Catalysed by adenine phosphoribosyltransferase: NLJ82_21430.
  Inosine <=> Hypoxanthine. Inosine + H2O <=> Hypoxanthine + D-Ribose (R01770, EC 3.2.2.1). Catalysed by purine nucleosidase: NLJ82_13605, NLJ82_16765, NLJ82_25175, NLJ82_28460.
  Hypoxanthine <=> Adenine. Adenine + H2O <=> Hypoxanthine + Ammonia (R01244, EC 3.5.4.2). Catalysed by adenine deaminase: NLJ82_14195.
  Hypoxanthine <=> Deoxyinosine. Deoxyinosine + Orthophosphate <=> Hypoxanthine + 2-Deoxy-D-ribose 1-phosphate (R02748, EC 2.4.2.1). Catalysed by purine-nucleoside phosphorylase: NLJ82_19880; purine-nucleoside phosphorylase: deoD.
  IMP <=> Hypoxanthine. IMP + Diphosphate <=> Hypoxanthine + 5-Phospho-alpha-D-ribose 1-diphosphate (R01132, EC 2.4.2.8). Catalysed by hypoxanthine phosphoribosyltransferase: hpt.
  IMP <=> GMP. IMP + Ammonia + NADP+ <=> GMP + NADPH + H+ (R01134, EC 1.7.1.7). Catalysed by GMP reductase: guaC (NLJ82_26920).
  Dimethylallyl diphosphate <=> tRNA containing 6-isopentenyladenosine. Dimethylallyl diphosphate + tRNA adenine <=> Diphosphate + tRNA containing 6-isopentenyladenosine (R01122, EC 2.5.1.75). Catalysed by tRNA dimethylallyltransferase: miaA (NLJ82_17900).
  3-Methyl-2-oxobutanoic acid <=> [Dihydrolipoyllysine-residue (2-methylpropanoyl)transferase] S-(2-methylpropanoyl)dihydrolipoyllysine. 3-Methyl-2-oxobutanoic acid + Enzyme N6-(lipoyl)lysine <=> [Dihydrolipoyllysine-residue (2-methylpropanoyl)transferase] S-(2-methylpropanoyl)dihydrolipoyllysine + CO2 (R01701, EC 1.2.4.4). Catalysed by 2-oxoisovalerate dehydrogenase E1 component subunit alpha: bfmBAA; 2-oxoisovalerate dehydrogenase E1 component subunit beta: bfmBAB.
  2-Oxobutanoate <=> Propanoyl-CoA. 2-Oxobutanoate + CoA <=> Propanoyl-CoA + Formate (R06987, EC 2.3.1.54). Catalysed by formate C-acetyltransferase: pflB.
  2-Oxobutanoate <=> 2-(alpha-Hydroxypropyl)thiamine diphosphate. 2-Oxobutanoate + Thiamin diphosphate <=> 2-(alpha-Hydroxypropyl)thiamine diphosphate + CO2 (R10996, EC 1.2.4.4). Catalysed by 2-oxoisovalerate dehydrogenase E1 component subunit alpha: bfmBAA; 2-oxoisovalerate dehydrogenase E1 component subunit beta: bfmBAB.
  2-(alpha-Hydroxypropyl)thiamine diphosphate <=> Enzyme N6-(S-propyldihydrolipoyl)lysine. 2-(alpha-Hydroxypropyl)thiamine diphosphate + Enzyme N6-(lipoyl)lysine <=> Enzyme N6-(S-propyldihydrolipoyl)lysine + Thiamin diphosphate (R10997, EC 1.2.4.4). Catalysed by 2-oxoisovalerate dehydrogenase E1 component subunit alpha: bfmBAA; 2-oxoisovalerate dehydrogenase E1 component subunit beta: bfmBAB.
  (S)-3-Methyl-2-oxopentanoic acid <=> [Dihydrolipoyllysine-residue (2-methylpropanoyl)transferase] S-(2-methylbutanoyl)dihydrolipoyllysine. (S)-3-Methyl-2-oxopentanoic acid + Enzyme N6-(lipoyl)lysine <=> [Dihydrolipoyllysine-residue (2-methylpropanoyl)transferase] S-(2-methylbutanoyl)dihydrolipoyllysine + CO2 (R04225, EC 1.2.4.4). Catalysed by 2-oxoisovalerate dehydrogenase E1 component subunit alpha: bfmBAA; 2-oxoisovalerate dehydrogenase E1 component subunit beta: bfmBAB.
  (S)-2-Methylbutanoyl-CoA <=> [Dihydrolipoyllysine-residue (2-methylpropanoyl)transferase] S-(2-methylbutanoyl)dihydrolipoyllysine. (S)-2-Methylbutanoyl-CoA + Enzyme N6-(dihydrolipoyl)lysine <=> CoA + [Dihydrolipoyllysine-residue (2-methylpropanoyl)transferase] S-(2-methylbutanoyl)dihydrolipoyllysine (R03174, EC 2.3.1.168). Catalysed by 2-oxoisovalerate dehydrogenase E2 component (dihydrolipoyl transacylase): NLJ82_20230.
  D-Fructose 1-phosphate <=> Glycerone phosphate. D-Fructose 1-phosphate <=> Glycerone phosphate + D-Glyceraldehyde (R02568, EC 4.1.2.13). Catalysed by fructose-bisphosphate aldolase, class II: NLJ82_26320.
  D-Fructose 1-phosphate <=> D-Fructose 1,6-bisphosphate. ATP + D-Fructose 1-phosphate <=> ADP + D-Fructose 1,6-bisphosphate (R13203, EC 2.7.1.56). Catalysed by 1-phosphofructokinase: pfkB (NLJ82_17920).
  beta-D-Glucose <=> beta-D-Glucose 6-phosphate. ATP + beta-D-Glucose <=> ADP + beta-D-Glucose 6-phosphate (R01600, EC 2.7.1.2). Catalysed by glucokinase: glcK.
  alpha-D-Glucose <=> Dextrin. Dextrin + H2O <=> D-Glucose + Dextrin (R01791, EC 3.2.1.10). Catalysed by oligo-1,6-glucosidase: malL (NLJ82_19500).
  alpha-D-Glucose 6-phosphate <=> alpha-D-Glucose. Protein N(pi)-phospho-L-histidine + D-Glucose <=> Protein histidine + alpha-D-Glucose 6-phosphate (R02738, EC 2.7.1.199). Catalysed by glucose PTS system EIICBA or EIICB component: ptsG (NLJ82_19685).
  CMP <=> Cytidine. CMP + H2O <=> Cytidine + Orthophosphate (R00511, EC 3.1.3.5). Catalysed by 5'-nucleotidase: NLJ82_19950; 5'-nucleotidase / UDP-sugar diphosphatase: NLJ82_14790.
  Cytidine <=> Uridine. Cytidine + H2O <=> Uridine + Ammonia (R01878, EC 3.5.4.5). Catalysed by cytidine deaminase: NLJ82_20910.
  Cytidine <=> Cytosine. Cytidine + Orthophosphate <=> Cytosine + alpha-D-Ribose 1-phosphate (R02296, EC 2.4.2.2). Catalysed by pyrimidine-nucleoside phosphorylase: NLJ82_19875.
  CDP <=> CMP. ATP + CMP <=> ADP + CDP (R00512, EC 2.7.4.25). Catalysed by CMP/dCMP kinase: cmk (NLJ82_07755).
  dUDP <=> dUMP. ATP + dUMP <=> ADP + dUDP (R02098, EC 2.7.4.9). Catalysed by dTMP kinase: tmk.
  dUTP <=> UTP. UTP + Formate <=> dUTP + CO2 + H2O (R11635, EC 1.1.98.6). Catalysed by ribonucleoside-triphosphate reductase (formate): NLJ82_17025.
  CTP <=> dCTP. CTP + Formate <=> dCTP + CO2 + H2O (R11636, EC 1.1.98.6). Catalysed by ribonucleoside-triphosphate reductase (formate): NLJ82_17025.
  L-Lysine <=> (3S)-3,6-Diaminohexanoate (R00461, EC 5.4.3.2). Catalysed by lysine 2,3-aminomutase: ablA (NLJ82_11100).
  L-Serine <=> D-Serine (R00589, EC 5.1.1.10). Catalysed by amino-acid racemase: NLJ82_10745, NLJ82_23310.
  D-Serine <=> Pyruvate. D-Serine <=> Pyruvate + Ammonia (R00221, EC 4.3.1.18). Catalysed by D-serine dehydratase: dsdA (NLJ82_08925).
  L-Serine <=> Dehydroalanine. L-Serine <=> Dehydroalanine + H2O (R00590, EC 4.3.1.17). Catalysed by L-serine dehydratase: sdaAA, sdaAB.
  L-Serine <=> 5,10-Methylenetetrahydromethanopterin. L-Serine + 5,6,7,8-Tetrahydromethanopterin <=> 5,10-Methylenetetrahydromethanopterin + Glycine + H2O (R09099, EC 2.1.2.1). Catalysed by glycine hydroxymethyltransferase: glyA.
  Chitin <=> N-Acetyl-D-glucosamine. Chitin + H2O <=> N-Acetyl-D-glucosamine + Chitin (R01206, EC 3.2.1.14). Catalysed by chitinase: NLJ82_02370.
  Chitin <=> Chitobiose. Chitin + H2O <=> Chitobiose + Chitin (R02334, EC 3.2.1.14). Catalysed by chitinase: NLJ82_02370.
  Uroporphyrinogen I <=> Coproporphyrinogen I. Uroporphyrinogen I <=> Coproporphyrinogen I + 4 CO2 (R04972, EC 4.1.1.37). Catalysed by uroporphyrinogen decarboxylase: hemE.
  Heme <=> Heme O. Heme + H2O + trans,trans-Farnesyl diphosphate <=> Heme O + Diphosphate (R07411, EC 2.5.1.141). Catalysed by heme o synthase: ctaB (NLJ82_19135).
  Heme O <=> Heme A. Heme O + H2O + 2 Acceptor <=> Heme A + 2 Reduced acceptor (R07412, EC 1.17.99.9). Catalysed by heme a synthase: ctaA (NLJ82_19140).
  Hydroxyproline <=> L-1-Pyrroline-3-hydroxy-5-carboxylate. Hydroxyproline + NAD+ <=> L-1-Pyrroline-3-hydroxy-5-carboxylate + NADH + H+ (R03291, EC 1.5.1.2). Catalysed by pyrroline-5-carboxylate reductase: proC, proI.
  Hydroxyproline <=> L-1-Pyrroline-3-hydroxy-5-carboxylate. Hydroxyproline + NADP+ <=> L-1-Pyrroline-3-hydroxy-5-carboxylate + NADPH + H+ (R03293, EC 1.5.1.2). Catalysed by pyrroline-5-carboxylate reductase: proC, proI.
  alpha-D-Ribose 1-phosphate <=> D-Ribose 5-phosphate (R01057, EC 5.4.2.2, 5.4.2.7). Catalysed by phosphoglucomutase: NLJ82_24170, NLJ82_25920; phosphopentomutase: deoB (NLJ82_19885).
  UMP <=> Uridine. UMP + H2O <=> Uridine + Orthophosphate (R00963, EC 3.1.3.5). Catalysed by 5'-nucleotidase: NLJ82_19950; 5'-nucleotidase / UDP-sugar diphosphatase: NLJ82_14790.
  UMP <=> Uracil. UMP + Diphosphate <=> Uracil + 5-Phospho-alpha-D-ribose 1-diphosphate (R00966, EC 2.4.2.9). Catalysed by uracil phosphoribosyltransferase: upp (NLJ82_26220); pyrimidine operon attenuation protein / uracil phosphoribosyltransferase: pyrR (NLJ82_18855).
  Thiamin diphosphate <=> Thiamin monophosphate. Thiamin diphosphate + H2O <=> Thiamin monophosphate + Orthophosphate (R00615, EC 3.6.1.-). Catalysed by ribosome biogenesis GTPase / thiamine phosphate phosphatase: rsgA.
  Thiamin diphosphate <=> Thiamin triphosphate. Thiamin diphosphate + ADP <=> Thiamin triphosphate + AMP (R11319, EC 2.7.4.3). Catalysed by adenylate kinase: NLJ82_00775.
  1-Phosphatidyl-D-myo-inositol <=> Inositol 1-phosphate. 1-Phosphatidyl-D-myo-inositol + H2O <=> Inositol 1-phosphate + 1,2-Diacyl-sn-glycerol (R03332, EC 3.1.4.3, 4.6.1.13). Catalysed by phospholipase C: cerA (NLJ82_03610); 1-phosphatidylinositol phosphodiesterase: plcA (NLJ82_18095).
  Links Menaquinol and Menaquinone. 2 Menaquinol + Oxygen + n H+ <=> 2 Menaquinone + 2 H2O + n H+ (R09492, EC 7.1.1.5). Catalysed by cytochrome aa3-600 menaquinol oxidase subunit I: qoxB (NLJ82_03745); cytochrome aa3-600 menaquinol oxidase subunit III: qoxC (NLJ82_03740); cytochrome aa3-600 menaquinol oxidase subunit IV: qoxD (NLJ82_03735).
  2-Polyprenyl-6-methoxy-1,4-benzoquinone <=> 2-Polyprenyl-3-methyl-6-methoxy-1,4-benzoquinone. 2-Polyprenyl-6-methoxy-1,4-benzoquinone + S-Adenosyl-L-methionine <=> 2-Polyprenyl-3-methyl-6-methoxy-1,4-benzoquinone + S-Adenosyl-L-homocysteine (R08774). Catalysed by demethylmenaquinone methyltransferase / 2-methoxy-6-polyprenyl-1,4-benzoquinol methylase: menG.
  Links Ubiquinol and Ubiquinone. 2 Ubiquinol + Oxygen + 4 H+ <=> 2 Ubiquinone + 2 H2O + 4 H+ (R11325, EC 7.1.1.7). Catalysed by cytochrome bd ubiquinol oxidase subunit I: cydA (NLJ82_09590), cydA (NLJ82_23540), cydA (NLJ82_25720); cytochrome bd ubiquinol oxidase subunit II: NLJ82_25725.
  L-Homocysteine <=> Hydrogen sulfide. L-Homocysteine + H2O <=> Hydrogen sulfide + Ammonia + 2-Oxobutanoate (R01283, EC 4.4.1.2). Catalysed by cystathionine gamma-lyase / homocysteine desulfhydrase: NLJ82_21250.
  meso-2,6-Diaminoheptanedioate <=> UDP-N-acetylmuramoyl-L-alanyl-gamma-D-glutamyl-meso-2,6-diaminopimelate. ATP + UDP-N-acetylmuramoyl-L-alanyl-D-glutamate + meso-2,6-Diaminoheptanedioate <=> ADP + Orthophosphate + UDP-N-acetylmuramoyl-L-alanyl-gamma-D-glutamyl-meso-2,6-diaminopimelate (R02788, EC 6.3.2.13). Catalysed by UDP-N-acetylmuramoyl-L-alanyl-D-glutamate--2,6-diaminopimelate ligase: murE (NLJ82_18970).
  UDP-N-acetylmuramoyl-L-alanyl-gamma-D-glutamyl-meso-2,6-diaminopimelate <=> UDP-N-acetylmuramoyl-L-alanyl-D-glutamyl-6-carboxy-L-lysyl-D-alanyl-D-alanine. ATP + UDP-N-acetylmuramoyl-L-alanyl-gamma-D-glutamyl-meso-2,6-diaminopimelate + D-Alanyl-D-alanine <=> ADP + Orthophosphate + UDP-N-acetylmuramoyl-L-alanyl-D-glutamyl-6-carboxy-L-lysyl-D-alanyl-D-alanine (R04617, EC 6.3.2.10). Catalysed by UDP-N-acetylmuramoyl-tripeptide--D-alanyl-D-alanine ligase: murF (NLJ82_01375), NLJ82_10700.
  UDP-N-acetylmuramoyl-L-alanyl-D-glutamyl-6-carboxy-L-lysyl-D-alanyl-D-alanine <=> Undecaprenyl-diphospho-N-acetylmuramoyl-L-alanyl-D-glutamyl-meso-2,6-diaminopimeloyl-D-alanyl-D-alanine. UDP-N-acetylmuramoyl-L-alanyl-D-glutamyl-6-carboxy-L-lysyl-D-alanyl-D-alanine + di-trans,poly-cis-Undecaprenyl phosphate <=> UMP + Undecaprenyl-diphospho-N-acetylmuramoyl-L-alanyl-D-glutamyl-meso-2,6-diaminopimeloyl-D-alanyl-D-alanine (R05630, EC 2.7.8.13). Catalysed by phospho-N-acetylmuramoyl-pentapeptide-transferase: mraY (NLJ82_18965).
  Undecaprenyl-diphospho-N-acetylmuramoyl-L-alanyl-D-glutamyl-meso-2,6-diaminopimeloyl-D-alanyl-D-alanine <=> Undecaprenyl-diphospho-N-acetylmuramoyl-(N-acetylglucosamine)-L-alanyl-D-glutamyl-meso-2,6-diaminopimeloyl-D-alanyl-D-alanine. Undecaprenyl-diphospho-N-acetylmuramoyl-L-alanyl-D-glutamyl-meso-2,6-diaminopimeloyl-D-alanyl-D-alanine + UDP-N-acetyl-alpha-D-glucosamine <=> Undecaprenyl-diphospho-N-acetylmuramoyl-(N-acetylglucosamine)-L-alanyl-D-glutamyl-meso-2,6-diaminopimeloyl-D-alanyl-D-alanine + UDP (R05032, EC 2.4.1.227). Catalysed by UDP-N-acetylglucosamine--N-acetylmuramyl-(pentapeptide) pyrophosphoryl-undecaprenol N-acetylglucosamine transferase: murG (NLJ82_18950), murG (NLJ82_20680).
  Sucrose <=> D-Glucose + D-Fructose. Sucrose + H2O <=> D-Fructose + D-Glucose (R00801, EC 3.2.1.10). Catalysed by oligo-1,6-glucosidase: malL.
  alpha,alpha'-Trehalose 6-phosphate <=> D-Glucose. H2O + alpha,alpha'-Trehalose 6-phosphate <=> D-Glucose + D-Glucose 6-phosphate (R00837, EC 3.2.1.93). Catalysed by trehalose-6-phosphate hydrolase: treC (NLJ82_03390).
  D-Glucuronolactone <=> D-Glucarate. D-Glucuronolactone + NAD+ + 2 H2O <=> D-Glucarate + NADH + H+ (R02957, EC 1.2.1.3). Catalysed by aldehyde dehydrogenase (NAD+): NLJ82_06705, NLJ82_13320, dhaS.
  O-Succinyl-L-homoserine <=> 2-Oxobutanoate. O-Succinyl-L-homoserine + H2O <=> 2-Oxobutanoate + Succinate + Ammonia (R00999, EC 2.5.1.48). Catalysed by cystathionine gamma-synthase: metI.
  O-Succinyl-L-homoserine <=> L-Homocysteine. O-Succinyl-L-homoserine + Hydrogen sulfide <=> L-Homocysteine + Succinate (R01288, EC 2.5.1.48). Catalysed by cystathionine gamma-synthase: metI.
  Indole-3-acetaldehyde <=> Indole-3-acetate. Indole-3-acetaldehyde + NAD+ + H2O <=> Indole-3-acetate + NADH + H+ (R02678, EC 1.2.1.3). Catalysed by aldehyde dehydrogenase (NAD+): NLJ82_06705, NLJ82_13320, dhaS.
  (Indol-3-yl)acetamide <=> Indole-3-acetate. (Indol-3-yl)acetamide + H2O <=> Indole-3-acetate + Ammonia (R03096, EC 3.5.1.4). Catalysed by amidase: NLJ82_12315.
  L-Formylkynurenine <=> Formylanthranilate. L-Formylkynurenine + H2O <=> Formylanthranilate + L-Alanine (R03936, EC 3.7.1.3). Catalysed by kynureninase: kynU.
  Formylanthranilate <=> Anthranilate. Formylanthranilate + H2O <=> Formate + Anthranilate (R00988, EC 3.5.1.9). Catalysed by arylformamidase: kynB.
  Anthranilate <=> L-Kynurenine. L-Kynurenine + H2O <=> Anthranilate + L-Alanine (R00987, EC 3.7.1.3). Catalysed by kynureninase: kynU.
  3-Hydroxyanthranilate <=> Cinnavalininate. 2 3-Hydroxyanthranilate + 4 Oxygen <=> Cinnavalininate + 2 Superoxide + 2 Hydrogen peroxide + 2 H+ (R02670, EC 1.11.1.6). Catalysed by catalase: NLJ82_04550, katB (NLJ82_06010), NLJ82_14165, NLJ82_14795.
  Nicotinate D-ribonucleotide <=> Nicotinate D-ribonucleoside. Nicotinate D-ribonucleotide + H2O <=> Nicotinate D-ribonucleoside + Orthophosphate (R03346, EC 3.1.3.5). Catalysed by 5'-nucleotidase: NLJ82_19950; 5'-nucleotidase / UDP-sugar diphosphatase: NLJ82_14790.
  Nicotinate D-ribonucleoside <=> Nicotinate. Nicotinate D-ribonucleoside + Orthophosphate <=> Nicotinate + alpha-D-Ribose 1-phosphate + H+ (R02295, EC 2.4.2.1). Catalysed by purine-nucleoside phosphorylase: NLJ82_19880; purine-nucleoside phosphorylase: deoD.
  dGDP <=> dGTP. dGTP + Pyruvate <=> dGDP + Phosphoenolpyruvate (R01858, EC 2.7.1.40). Catalysed by pyruvate kinase: NLJ82_15705, pyk.
  dGDP <=> dGMP. ATP + dGMP <=> ADP + dGDP (R02090, EC 2.7.4.8). Catalysed by guanylate kinase: gmk.
  dCDP <=> dCMP. ATP + dCMP <=> ADP + dCDP (R01665, EC 2.7.4.25). Catalysed by CMP/dCMP kinase: cmk.
  Links Enzyme N6-(lipoyl)lysine + 4-Methyl-2-oxopentanoate and [Dihydrolipoyllysine-residue (2-methylpropanoyl)transferase] S-(3-methylbutanoyl)dihydrolipoyllysine. 4-Methyl-2-oxopentanoate + Enzyme N6-(lipoyl)lysine <=> [Dihydrolipoyllysine-residue (2-methylpropanoyl)transferase] S-(3-methylbutanoyl)dihydrolipoyllysine + CO2 (R01702, EC 1.2.4.4). Catalysed by 2-oxoisovalerate dehydrogenase E1 component subunit alpha: bfmBAA; 2-oxoisovalerate dehydrogenase E1 component subunit beta: bfmBAB.
  L-Alanine <=> Pyruvate. L-Alanine + NAD+ + H2O <=> Pyruvate + Ammonia + NADH + H+ (R00396, EC 1.4.1.1). Catalysed by alanine dehydrogenase: ald (NLJ82_03190), ald (NLJ82_22635).
  L-Alanine <=> D-Alanine (R00401, EC 5.1.1.1). Catalysed by alanine racemase: alr (NLJ82_01405), alr (NLJ82_10265).
  Formate <=> CO2. Formate + NAD+ <=> H+ + CO2 + NADH (R00519, EC 1.17.1.9). Catalysed by formate dehydrogenase major subunit: fdhF (NLJ82_03175), fdhF (NLJ82_16880).
  4-Guanidinobutanamide <=> 4-Guanidinobutanoate. 4-Guanidinobutanamide + H2O <=> 4-Guanidinobutanoate + Ammonia (R03180, EC 3.5.1.4). Catalysed by amidase: NLJ82_12315.
  L-Arginine <=> D-Arginine (R00567, EC 5.1.1.10). Catalysed by amino-acid racemase: NLJ82_10745, NLJ82_23310.
  Indole <=> L-Tryptophan. L-Serine + Indole <=> L-Tryptophan + H2O (R00674, EC 4.2.1.20). Catalysed by tryptophan synthase alpha chain: trpA; tryptophan synthase beta chain: trpB.
  Pyridoxamine phosphate <=> Pyridoxamine. ATP + Pyridoxamine <=> ADP + Pyridoxamine phosphate (R02493, EC 2.7.1.35). Catalysed by pyridoxine kinase: pdxK.
  D-Glucono-1,5-lactone <=> beta-D-Glucose. beta-D-Glucose + NAD+ <=> D-Glucono-1,5-lactone + NADH + H+ (R01520, EC 1.1.1.47). Catalysed by glucose 1-dehydrogenase: NLJ82_23120.
  D-Glucono-1,5-lactone <=> beta-D-Glucose. beta-D-Glucose + NADP+ <=> D-Glucono-1,5-lactone + NADPH + H+ (R01521, EC 1.1.1.47). Catalysed by glucose 1-dehydrogenase: NLJ82_23120.
  D-Gluconic acid <=> 6-Phospho-D-gluconate. ATP + D-Gluconic acid <=> ADP + 6-Phospho-D-gluconate (R01737, EC 2.7.1.12). Catalysed by gluconokinase: gntK (NLJ82_00985), gntK (NLJ82_15940).
  O-Phospho-L-serine <=> L-Cysteine. O-Phospho-L-serine + Hydrogen sulfide <=> L-Cysteine + Orthophosphate (R07274, EC 2.5.1.47). Catalysed by cysteine synthase: cysK.
  Thiamine <=> 5-(2-Hydroxyethyl)-4-methylthiazole + 4-Amino-5-hydroxymethyl-2-methylpyrimidine. Thiamine + H2O <=> 4-Amino-5-hydroxymethyl-2-methylpyrimidine + 5-(2-Hydroxyethyl)-4-methylthiazole + H+ (R02133, EC 3.5.99.2). Catalysed by thiaminase (transcriptional activator TenA): tenA (NLJ82_03970), tenA (NLJ82_12380).
  4-Amino-5-aminomethyl-2-methylpyrimidine <=> 4-Amino-5-hydroxymethyl-2-methylpyrimidine. 4-Amino-5-aminomethyl-2-methylpyrimidine + H2O <=> 4-Amino-5-hydroxymethyl-2-methylpyrimidine + Ammonia (R09993, EC 3.5.99.2). Catalysed by thiaminase (transcriptional activator TenA): tenA.
  Tryptamine <=> Indole-3-acetaldehyde. Tryptamine + H2O + Oxygen <=> Indole-3-acetaldehyde + Ammonia + Hydrogen peroxide (R02173, EC 1.4.3.4). Catalysed by monoamine oxidase: NLJ82_10020.
  Thymine <=> Thymidine. Thymidine + Orthophosphate <=> Thymine + 2-Deoxy-D-ribose 1-phosphate (R01570, EC 2.4.2.2). Catalysed by pyrimidine-nucleoside phosphorylase: NLJ82_19875.
  Thymidine <=> dTMP. ATP + Thymidine <=> ADP + dTMP (R01567, EC 2.7.1.21). Catalysed by thymidine kinase: NLJ82_26295.
  Thymidine <=> dTMP. dTMP + H2O <=> Thymidine + Orthophosphate (R01569, EC 3.1.3.5). Catalysed by 5'-nucleotidase: NLJ82_19950; 5'-nucleotidase / UDP-sugar diphosphatase: NLJ82_14790.
  7,8-Diaminononanoate <=> 8-Amino-7-(carboxyamino)nonanoate. 7,8-Diaminononanoate + CO2 <=> 8-Amino-7-(carboxyamino)nonanoate (R12933, EC 6.3.3.3). Catalysed by dethiobiotin synthetase: bioD.
  3-Oxopimeloyl-CoA <=> Glutaryl-CoA. 3-Oxopimeloyl-CoA + CoA <=> Glutaryl-CoA + Acetyl-CoA (R05586, EC 2.3.1.16). Catalysed by acetyl-CoA acyltransferase: NLJ82_24590.
  HCO3- <=> CO2. HCO3- + H+ <=> CO2 + H2O (R10092, EC 4.2.1.1). Catalysed by carbonic anhydrase: NLJ82_23535.
  S-Adenosyl-L-homocysteine <=> S-Inosyl-L-homocysteine. S-Adenosyl-L-homocysteine + H2O <=> S-Inosyl-L-homocysteine + Ammonia (R00193, EC 3.5.4.28). Catalysed by 5-methylthioadenosine/S-adenosylhomocysteine deaminase: NLJ82_09305.
  4a-Hydroxytetrahydrobiopterin <=> Dihydrobiopterin. 4a-Hydroxytetrahydrobiopterin <=> Dihydrobiopterin + H2O (R04734, EC 4.2.1.96). Catalysed by 4a-hydroxytetrahydrobiopterin dehydratase: NLJ82_21185.
  Tetrahydrobiopterin <=> 7,8-Dihydrobiopterin. Tetrahydrobiopterin + NADP+ <=> 7,8-Dihydrobiopterin + NADPH + H+ (R11765, EC 1.5.1.3). Catalysed by dihydrofolate reductase: dfrA.
  Tyramine <=> 4-Hydroxyphenylacetaldehyde. Tyramine + H2O + Oxygen <=> 4-Hydroxyphenylacetaldehyde + Ammonia + Hydrogen peroxide (R02382, EC 1.4.3.4). Catalysed by monoamine oxidase: NLJ82_10020.
  N-Acylsphingosine <=> Sphingomyelin. Sphingomyelin + H2O <=> N-Acylsphingosine + Choline phosphate (R02541, EC 3.1.4.12). Catalysed by sphingomyelin phosphodiesterase: sph (NLJ82_03620).
  S-(Hydroxymethyl)glutathione <=> S-Formylglutathione. S-(Hydroxymethyl)glutathione + NAD+ <=> S-Formylglutathione + NADH + H+ (R06983, EC 1.1.1.284). Catalysed by S-(hydroxymethyl)glutathione dehydrogenase / alcohol dehydrogenase: NLJ82_14680, NLJ82_27680.
  S-Formylglutathione <=> Formate. S-Formylglutathione + H2O <=> Formate + Glutathione (R00527, EC 3.1.2.12). Catalysed by S-formylglutathione hydrolase: fghA (NLJ82_27675).
  Dopamine <=> 3,4-Dihydroxyphenylacetaldehyde. Dopamine + H2O + Oxygen <=> 3,4-Dihydroxyphenylacetaldehyde + Ammonia + Hydrogen peroxide (R04300, EC 1.4.3.4). Catalysed by monoamine oxidase: NLJ82_10020.
  3-Methoxytyramine <=> 3-Methoxy-4-hydroxyphenylacetaldehyde. 3-Methoxytyramine + H2O + Oxygen <=> 3-Methoxy-4-hydroxyphenylacetaldehyde + Hydrogen peroxide + Ammonia (R04890, EC 1.4.3.4). Catalysed by monoamine oxidase: NLJ82_10020.
  5-Oxoproline <=> L-Glutamate. ATP + 5-Oxoproline + 2 H2O <=> ADP + Orthophosphate + L-Glutamate (R00251, EC 3.5.2.9). Catalysed by 5-oxoprolinase (ATP-hydrolysing) subunit A: pxpA (NLJ82_14500).
  Propanoate <=> Propanoyl-CoA. ATP + Propanoate + CoA <=> AMP + Diphosphate + Propanoyl-CoA (R00925, EC 6.2.1.1). Catalysed by acetyl-CoA synthetase: NLJ82_12095, NLJ82_22775, acsA.
  Propanoate <=> Propanoyl phosphate. ATP + Propanoate <=> ADP + Propanoyl phosphate (R01353, EC 2.7.2.1). Catalysed by acetate kinase: ackA.
  D-Galactosamine 6-phosphate <=> D-Tagatose 6-phosphate. D-Galactosamine 6-phosphate + H2O <=> D-Tagatose 6-phosphate + Ammonia (R08365, EC 3.5.99.-). Catalysed by D-galactosamine 6-phosphate deaminase/isomerase: NLJ82_09910.
  D-Tagatose 6-phosphate <=> D-Tagatose 1,6-bisphosphate. D-Tagatose 6-phosphate + ATP <=> D-Tagatose 1,6-bisphosphate + ADP (R03236, EC 2.7.1.11, 2.7.1.144). Catalysed by 6-phosphofructokinase 1: pfkA; tagatose 6-phosphate kinase: NLJ82_09920.
  D-Tagatose 1,6-bisphosphate <=> D-Glyceraldehyde 3-phosphate. D-Tagatose 1,6-bisphosphate <=> Glycerone phosphate + D-Glyceraldehyde 3-phosphate (R01069, EC 4.1.2.40). Catalysed by tagatose 1,6-diphosphate aldolase: lacD (NLJ82_09925).
  D-Tagatose 6-phosphate <=> D-Tagatose 1,6-bisphosphate. CTP + D-Tagatose 6-phosphate <=> CDP + D-Tagatose 1,6-bisphosphate (R03237, EC 2.7.1.11). Catalysed by 6-phosphofructokinase 1: pfkA.
  D-Tagatose 6-phosphate <=> D-Tagatose 1,6-bisphosphate. UTP + D-Tagatose 6-phosphate <=> UDP + D-Tagatose 1,6-bisphosphate (R03238, EC 2.7.1.11). Catalysed by 6-phosphofructokinase 1: pfkA.
  D-Tagatose 6-phosphate <=> D-Tagatose 1,6-bisphosphate. ITP + D-Tagatose 6-phosphate <=> IDP + D-Tagatose 1,6-bisphosphate (R03239, EC 2.7.1.11). Catalysed by 6-phosphofructokinase 1: pfkA.
  4-Aminobutyraldehyde <=> 4-Aminobutanoate. 4-Aminobutyraldehyde + NADP+ + H2O <=> 4-Aminobutanoate + NADPH + H+ (R01986, EC 1.2.1.3). Catalysed by aldehyde dehydrogenase (NAD+): NLJ82_06705, NLJ82_13320, dhaS.
  4-Aminobutyraldehyde <=> 4-Aminobutanoate. 4-Aminobutyraldehyde + NAD+ + H2O <=> 4-Aminobutanoate + NADH + H+ (R02549, EC 1.2.1.3). Catalysed by aldehyde dehydrogenase (NAD+): NLJ82_06705, NLJ82_13320, dhaS.
  Putrescine <=> N-Acetylputrescine. Acetyl-CoA + Putrescine <=> CoA + N-Acetylputrescine (R01154, EC 2.3.1.57). Catalysed by diamine N-acetyltransferase: NLJ82_10040.
  5-Hydroxy-N-formylkynurenine <=> 5-Hydroxykynurenine. 5-Hydroxy-N-formylkynurenine + H2O <=> 5-Hydroxykynurenine + Formate (R04911, EC 3.5.1.9). Catalysed by arylformamidase: kynB.
  L-Noradrenaline <=> 3,4-Dihydroxymandelaldehyde. L-Noradrenaline + H2O + Oxygen <=> 3,4-Dihydroxymandelaldehyde + Ammonia + Hydrogen peroxide (R02532, EC 1.4.3.4). Catalysed by monoamine oxidase: NLJ82_10020.
  3,4-Dihydroxymandelaldehyde <=> L-Adrenaline. L-Adrenaline + H2O + Oxygen <=> 3,4-Dihydroxymandelaldehyde + Methylamine + Hydrogen peroxide (R02919, EC 1.4.3.4). Catalysed by monoamine oxidase: NLJ82_10020.
  L-Metanephrine <=> 3-Methoxy-4-hydroxyphenylglycolaldehyde. L-Metanephrine + H2O + Oxygen <=> 3-Methoxy-4-hydroxyphenylglycolaldehyde + Hydrogen peroxide + Methylamine (R04894, EC 1.4.3.4). Catalysed by monoamine oxidase: NLJ82_10020.
  3,4-Dihydroxymandelaldehyde <=> 3,4-Dihydroxyphenylethyleneglycol. 3,4-Dihydroxyphenylethyleneglycol + NAD+ <=> 3,4-Dihydroxymandelaldehyde + NADH + H+ (R04880, EC 1.1.1.1). Catalysed by alcohol dehydrogenase: eutG, NLJ82_12270, NLJ82_16550; S-(hydroxymethyl)glutathione dehydrogenase / alcohol dehydrogenase: NLJ82_14680, NLJ82_27680; acetaldehyde dehydrogenase / alcohol dehydrogenase: adhE; alcohol dehydrogenase, propanol-preferring: adhP.
  L-Normetanephrine <=> 3-Methoxy-4-hydroxyphenylglycolaldehyde. L-Normetanephrine + H2O + Oxygen <=> 3-Methoxy-4-hydroxyphenylglycolaldehyde + Ammonia + Hydrogen peroxide (R04893, EC 1.4.3.4). Catalysed by monoamine oxidase: NLJ82_10020.
  L-Glutamate 5-semialdehyde <=> L-Glutamate. L-Glutamate 5-semialdehyde + NAD+ + H2O <=> L-Glutamate + NADH + H+ (R00245, EC 1.2.1.88). Catalysed by 1-pyrroline-5-carboxylate dehydrogenase: pruA.
  sn-Glycerol 3-phosphate <=> Glycerone phosphate. sn-Glycerol 3-phosphate + NAD+ <=> Glycerone phosphate + NADH + H+ (R00842, EC 1.1.1.94). Catalysed by glycerol-3-phosphate dehydrogenase (NAD(P)+): gpsA (NLJ82_07795).
  sn-Glycerol 3-phosphate <=> Glycerone phosphate. sn-Glycerol 3-phosphate + NADP+ <=> Glycerone phosphate + NADPH + H+ (R00844, EC 1.1.1.94). Catalysed by glycerol-3-phosphate dehydrogenase (NAD(P)+): gpsA.
